FATTY ACID METABOLISM in an organism or community that the file does not name (part 1 of 7)
Subsystem of reduced_model_WT_P2_Bio143 (LewisLabUCSD/iCHO3K), a genome-scale metabolic model of an organism or community that the file does not name. It holds 1347 reactions and 131 genes.

- (s)-3-hydroxydecanoyl-coa ⇌ h2o + trans-dec-2-enoyl-coa in the mitochondrion. 3-hydroxyacyl-CoA dehydratase (n-C10:0), encoded by Ehhadh or Echs1.
- NADP+ + decanoyl-coa (n-c10:0coa) ⇌ H+ + NADPH + trans-dec-2-enoyl-coa in the mitochondrion. Trans-Dec-2-Enoyl Coenzyme A Reductase, encoded by Pecr or Mecr.
- h2o + 2-trans-7-cis-decadienoyl-coa ⇌ (S)-3-hydroxy-(7Z)-decanoyl-CoA in the mitochondrion. 3-hydroxyacyl-CoA dehydratase (n-3,C10:2), encoded by Hadha.
- NAD+ + (S)-3-hydroxy-(7Z)-decanoyl-CoA → H+ + NADH + (S)-3-oxo-(7Z)-decanoyl-CoA in the mitochondrion. 3-hydroxyacyl-CoA dehydrogenase (n-3,C10:2), encoded by Hadha.
- CoA + (S)-3-oxo-(7Z)-decanoyl-CoA → acetyl-coa + 5-octenoyl coenzyme a in the mitochondrion. acetyl-CoA C-acyltransferase (n-3,C10:2), encoded by Acaa2 or Hadhb.
- CoA + 3-oxomyrist-7-enoyl coenzyme a ⇌ acetyl-coa + (5z)-dodecenoyl-coa in the mitochondrion. acetyl-CoA C-acyltransferase (n-7,C14:1), encoded by Acaa2 or Hadhb.
- CoA + 3-ketopalmitoleoyl-CoA ⇌ acetyl-coa + cis-7-tetradecenoyl-CoA in the mitochondrion. acetyl-CoA C-acyltransferase (n-9,C18:1), encoded by Acaa2 or Hadhb.
- acetyl-coa + 4z,7z,10z-hexadecatrienoyl coenzyme a ⇌ CoA + 3-oxo-(6Z,9Z,12Z,15Z)-ocatadecatetraenoyl-CoA in the mitochondrion. Acetyl Coenzyme A C-Acyltransferase, encoded by Acaa2.
- CoA + 3-oxo-(6Z,9Z,12Z,15Z)-ocatadecatetraenoyl-CoA → acetyl-coa + 4z,7z,10z-hexadecatrienoyl coenzyme a in the mitochondrion. acetyl-CoA C-acyltransferase (n-6,C18:3), encoded by Acaa2 or Hadhb.
- FAD + 4z,7z,10z-hexadecatrienoyl coenzyme a → FADH2 + (2Z,4Z,7Z,10Z)-hexadecatetraenoyl-CoA in the mitochondrion. acyl-CoA dehydrogenase (n-6,C16:3), encoded by Acadl or Acadvl or Acad9.
- H+ + NADPH + (2Z,4Z,7Z,10Z)-hexadecatetraenoyl-CoA ⇌ NADP+ + 3z,7z,10z-hexadecatrienoyl coenzyme a in the mitochondrion. 2,4 Dienoyl-CoA reductase (n-6,C16:3), encoded by Decr1.
- trans,cis,cis-2,7,10-hexadecatrienoyl-coa ⇌ 3z,7z,10z-hexadecatrienoyl coenzyme a in the mitochondrion. Dodecenoyl-CoA isomerase (n-6,C16:3), encoded by Eci2 or Eci1.
- H+ + NADPH + (2E,4Z,7Z,10Z)-hexadecatetraenoyl-CoA ⇌ NADP+ + 3z,7z,10z-hexadecatrienoyl coenzyme a in the mitochondrion. 2, 4-Dienoyl Coenzyme A Reductase (NADPH), encoded by Decr1 or Decr2.
- H+ + NADPH + (2Z,4Z,7Z,10Z)-hexadecatetraenoyl-CoA → NADP+ + 3,7,10-hexadecatrienoyl coenzyme a in the mitochondrion. Fatty Acid Beta Oxidation (C16:4->C16:3), Mitochondrial, encoded by Decr1.
- 3,7,10-hexadecatrienoyl coenzyme a → 2,7,10-hexadecatrienoyl coenzyme a in the mitochondrion. Isomerization (C16:3), Mitochondrial, encoded by Eci1.
- h2o + CoA + NAD+ + 2,7,10-hexadecatrienoyl coenzyme a → acetyl-coa + H+ + NADH + cis,cis-myristo-5,8-dienoyl coenzyme a in the mitochondrion. Fatty Acid Beta Oxidation (C16:3->C14:2), Mitochondrial, encoded by Hadha and Hadhb.
- CoA + 3-oxo-cis-8-tetradecenoyl coenzyme a ⇌ acetyl-coa + cis-6-dodecenoyl coenzyme a in the mitochondrion. Acetyl Coenzyme A C-Acyltransferase, encoded by Acaa2 or Hadhb or Scp2.
- o2 + cis-6-dodecenoyl coenzyme a → hydrogen peroxide + (2-trans,6-cis)-dodeca-2,6-dienoyl-CoA in the mitochondrion. Acyl Coenzyme A Oxidase, encoded by Acox1.
- (2-trans,6-cis)-dodeca-2,6-dienoyl-CoA ⇌ cis,cis-3,6-dodecadienoyl coenzyme a in the mitochondrion. Dodecenoyl-CoA isomerase (n-6,C14:2), encoded by Eci2 or Eci1.
- cis,cis-3,6-dodecadienoyl coenzyme a → 2,6-dodecadienoyl coenzyme a in the mitochondrion. Isomerization (C12:2), Mitochondrial, encoded by Eci1.
- h2o + CoA + NAD+ + 2,6-dodecadienoyl coenzyme a → acetyl-coa + H+ + NADH + 4-cis-decenoyl-coa (c10:1 fatty acyl-coa, derived from c18:2) in the mitochondrion. Fatty Acid Beta Oxidation (C12:2->C10:1), Mitochondrial, encoded by (Echs1 or Hadh) and Hadha and (Acaa2 or Hadhb).
- CoA + 3-oxo-4(r),8-dimethyl-nonanoyl-coa ⇌ acetyl-coa + 2(r),6-dimethyl-heptanoyl coenzyme a in the mitochondrion. Acetyl Coenzyme A C-Acyltransferase, encoded by Acaa2 or Hadhb or Scp2.
- 2(s),6-dimethyl-heptanoyl coenzyme a ⇌ 2(r),6-dimethyl-heptanoyl coenzyme a in the mitochondrion. Alpha-Methylacyl Coenzyme A Racemase, encoded by LOC100758278.
- CoA + 3-oxo-4-methyl-pentanoyl coenzyme a ⇌ acetyl-coa + isobutyryl-coa in the mitochondrion. Acetyl Coenzyme A C-Acyltransferase, encoded by Acaa2 or Hadhb or Scp2.
- h2o + CoA + NAD+ + NADPH + FAD + 4-cis-decenoyl-coa (c10:1 fatty acyl-coa, derived from c18:2) → acetyl-coa + NADH + NADP+ + FADH2 + octanoyl-coa (n-c8:0coa) in the mitochondrion. Beta oxidation of fatty acid, encoded by Acadm or Acadl or (Acadvl and Hadha and Hadhb and Decr1 and Eci1) or LOC100773350 or Eci2.
- H+ + NADPH + (2e)-octenoyl coenzyme a ⇌ NADP+ + octanoyl-coa (n-c8:0coa) in the mitochondrion. Trans-2-enoyl-CoA reductase (NADPH) (C8:0) (EC 1.3.1.38, 1.3.1.8), encoded by Mecr.
- h2o + octanoyl-coa (n-c8:0coa) → CoA + H+ + octanoate (n-c8:0) in the mitochondrion. mitochondrial acyl-CoA thioesterase (C8:0), encoded by Acot7 or Them4 or Acot13.
- CoA + atp c10h12n5o13p3 + octanoate (n-c8:0) → amp c10h12n5o7p + diphosphate + octanoyl-coa (n-c8:0coa) in the mitochondrion. fatty-acid--CoA ligase (n-C8:0), mitochondrial, encoded by LOC100767739 or LOC100767354 or Acsm3 or Acsf2.
- h2o + CoA + NAD+ + FAD + octanoyl-coa (n-c8:0coa) → acetyl-coa + H+ + NADH + FADH2 + hexanoyl-coa (n-c6:0coa) in the mitochondrion. Fatty Acid Beta Oxidation (C8->C6), Mitochondrial, encoded by Acadm and Echs1 and Hadh and Acaa2.
- hexanoyl-coa (n-c6:0coa) [mitochondrion] → hexanoyl coenzyme a (n-c6:0coenzyme a) [cytosol]. Transport of Hexanoyl Coenzyme A (N-C6:0CoA) from Mitochondria into Cytosol, encoded by Dbi.
- hexanoyl coenzyme a (n-c6:0coenzyme a) + l-carnitine ⇌ CoA + hexanoyl carnitine in the cytosol. Production of Hexanoylcarnitine, encoded by Cpt1a or Cpt1b or Cpt1c.
- FAD + hexanoyl-coa (n-c6:0coa) → FADH2 + trans-hex-2-enoyl-coa in the mitochondrion. acyl-CoA dehydrogenase (n-C6:0), encoded by Acads or Acadm or Acadsb or Acadl.
- h2o + trans-hex-2-enoyl-coa ⇌ (S)-3-Hydroxyhexanoyl-CoA in the mitochondrion. 3-hydroxyacyl-CoA dehydratase (n-C6:0), encoded by Hadha.
- NAD+ + (S)-3-Hydroxyhexanoyl-CoA → H+ + NADH + 3-oxohexanoyl-coa in the mitochondrion. 3-hydroxyacyl-CoA dehydrogenase (n-C6:0), encoded by Hadha or Ehhadh or Hadh or Hsd17b10 or Hadhb.
- CoA + 3-oxohexanoyl-coa → acetyl-coa + butanoyl-coa in the mitochondrion. acetyl-CoA C-acyltransferase (n-C6:0), encoded by Acaa2 or Hadhb or Scp2.
- trans-hex-2-enoyl-coa ⇌ 3-hexenoyl coenzyme a in the mitochondrion. Dodecenoyl-CoA isomerase (n-3,C8:1), encoded by Eci2 or Eci1.
- h2o + CoA + NAD+ + 3-hexenoyl coenzyme a → acetyl-coa + H+ + NADH + butanoyl-coa in the mitochondrion. Beta oxidation of fatty acid, encoded by (Eci1 or LOC100773350 or Eci2) and Hadha and Hadhb.
- H+ + NADPH + trans-hex-2-enoyl-coa ⇌ NADP+ + hexanoyl-coa (n-c6:0coa) in the mitochondrion. Trans-Hex-2-Enoyl Coenzyme A Reductase, encoded by Pecr or Mecr.
- FAD + octanoyl-coa (n-c8:0coa) → FADH2 + (2e)-octenoyl coenzyme a in the mitochondrion. acyl-CoA dehydrogenase (n-C8:0), encoded by Acadm or Acadl.
- NADP+ + octanoyl-coa (n-c8:0coa) ⇌ H+ + NADPH + (2e)-octenoyl coenzyme a in the mitochondrion. Trans-Oct-2-Enoyl Coenzyme A Reductase, encoded by Pecr or Mecr.
- h2o + (2e)-octenoyl coenzyme a ⇌ (s)-3-hydroxyoctanoyl-coa in the mitochondrion. 3-hydroxyacyl-CoA dehydratase (n-C8:0), encoded by Hadha.
- NAD+ + (s)-3-hydroxyoctanoyl-coa → H+ + NADH + 3-oxo-octanoyl coenzyme a in the mitochondrion. 3-hydroxyacyl-CoA dehydrogenase (n-C8:0), encoded by Hadha or Ehhadh or Hadh or Hsd17b10 or Hadhb.
- CoA + 3-oxo-octanoyl coenzyme a → acetyl-coa + hexanoyl-coa (n-c6:0coa) in the mitochondrion. acetyl-CoA C-acyltransferase (n-C8:0), encoded by Acaa2 or Hadhb or Scp2.
- FAD + 4-cis-decenoyl-coa (c10:1 fatty acyl-coa, derived from c18:2) → FADH2 + 2-trans-4-cis-decadienoyl-coa in the mitochondrion. acyl-CoA dehydrogenase (n-6,C10:1), encoded by Acadl or Acadvl or Acad9.
- H+ + NADPH + 2-trans-4-cis-decadienoyl-coa ⇌ NADP+ + trans-3-decenoyl-CoA in the mitochondrion. 2,4 Dienoyl-CoA reductase (n-6,C10:1), encoded by Decr1.
- h2o + CoA + NAD+ + trans-3-decenoyl-CoA → acetyl-coa + H+ + NADH + octanoyl-coa (n-c8:0coa) in the mitochondrion. Beta oxidation fatty acid, encoded by (Eci1 or LOC100773350 or Eci2) and Hadha and Hadhb.
- trans-3-decenoyl-CoA → trans-dec-2-enoyl-coa in the mitochondrion. Isomerization (C10:1), Mitochondrial, encoded by Eci1.
- H+ + NADH + 2-trans-4-cis-decadienoyl-coa → NAD+ + trans-3-decenoyl-CoA in the mitochondrion. 2, 4-Dienoyl Coenzyme A Reductase (NADPH), encoded by Decr1 or Decr2.
- 2 H+ + FAD + cis,cis-3,6-dodecadienoyl coenzyme a → FADH2 + (2-trans,6-cis)-dodeca-2,6-dienoyl-CoA in the mitochondrion. Dodecenoyl Coenzyme A Isomerase, encoded by Ech1 or Eci1 or Eci2.
- h2o + (2-trans,6-cis)-dodeca-2,6-dienoyl-CoA ⇌ (3s)-3-hydroxydodec-cis-6-enoyl-coa in the mitochondrion. 3-hydroxyacyl-CoA dehydratase (n-6,C12:2), encoded by Hadha.
- NAD+ + (3s)-3-hydroxydodec-cis-6-enoyl-coa → H+ + NADH + 3-oxolaur-6-cis-enoyl-coa in the mitochondrion. 3-hydroxyacyl-CoA dehydrogenase (n-6,C12:1), encoded by Hadha or Hadh.
- CoA + 3-oxolaur-6-cis-enoyl-coa → acetyl-coa + trans4decenoyl coenzyme a in the mitochondrion. acetyl-CoA C-acyltransferase (n-6,C12:1), encoded by Acaa2 or Hadhb.
- FAD + trans4decenoyl coenzyme a → FADH2 + cis2trans4decadienoyl coenzyme a in the mitochondrion. acyl-CoA dehydrogenase (n-6,C10:1), encoded by Acadm or Acadl or Acadvl or Acad9.
- H+ + NADH + cis2trans4decadienoyl coenzyme a → NAD+ + trans-3-decenoyl-CoA in the mitochondrion. 3-hydroxyacyl-CoA dehydrogenase (n-6,C10:1), encoded by Hadha or Hadh.
- CoA + 3-oxolaur-6-cis-enoyl-coa → acetyl-coa + 4-cis-decenoyl-coa (c10:1 fatty acyl-coa, derived from c18:2) in the mitochondrion. acetyl-CoA C-acyltransferase (n-6,C12:1), encoded by Acaa2 or Hadhb.
- h2o + CoA + NAD+ + FAD + cis,cis-myristo-5,8-dienoyl coenzyme a → acetyl-coa + H+ + NADH + FADH2 + cis,cis-3,6-dodecadienoyl coenzyme a in the mitochondrion. Fatty Acid Beta Oxidation (C14:2->C12:2), Mitochondrial, encoded by Acadvl and Hadha and Hadhb.
- FAD + cis,cis-myristo-5,8-dienoyl coenzyme a → FADH2 + trans-2-cis,cis-5,8-tetradecatrienoyl coenzyme a in the mitochondrion. acyl-CoA dehydrogenase (n-6,C14:2), encoded by Acadm or Acadl.
- h2o + trans-2-cis,cis-5,8-tetradecatrienoyl coenzyme a ⇌ 3(s)-hydroxy-5z,8z-tetradecadienoyl coenzyme a in the mitochondrion. 3-hydroxyacyl-CoA dehydratase (n-6,C14:2), encoded by Hadha.
- NAD+ + 3(s)-hydroxy-5z,8z-tetradecadienoyl coenzyme a → H+ + NADH + 3-oxo-cis,cis-5,8-tetradecadienoyl-coa in the mitochondrion. 3-hydroxyacyl-CoA dehydrogenase (n-6,C14:2), encoded by Hadha.
- CoA + 3-oxo-cis,cis-5,8-tetradecadienoyl-coa → acetyl-coa + cis,cis-3,6-dodecadienoyl coenzyme a in the mitochondrion. acetyl-CoA C-acyltransferase (n-6,C14:2), encoded by Acaa2 or Hadhb.
- trans-2-cis,cis-5,8-tetradecatrienoyl coenzyme a ⇌ (3e,5z,8z)-tetradecatrienoyl coenzyme a in the mitochondrion. Dodecenoyl Coenzyme A Isomerase, encoded by Eci1 or Eci2 or Ehhadh.
- (3e,5z,8z)-tetradecatrienoyl coenzyme a ⇌ trans-2-cis,cis-4,8-tetradecatrienoyl coenzyme a in the mitochondrion. RE3000M, encoded by Ech1.
- H+ + NADPH + trans-2-cis,cis-4,8-tetradecatrienoyl coenzyme a ⇌ NADP+ + trans-3-cis-8-tetradecadienoyl coenzyme a in the mitochondrion. 2,4-Dienoyl Coenzyme A Reductase (NADPH), encoded by Decr1.
- trans-2-cis-8-tetradecadienoyl coenzyme a ⇌ trans-3-cis-8-tetradecadienoyl coenzyme a in the mitochondrion. Dodecenoyl Coenzyme A Isomerase, encoded by Eci1 or Eci2 or Ehhadh.
- o2 + 4z,7z,10z-hexadecatrienoyl coenzyme a → hydrogen peroxide + (2E,4Z,7Z,10Z)-hexadecatetraenoyl-CoA in the mitochondrion. Medium-Chain Acyl Coenzyme A Dehydrogenase, encoded by Acadvl or Acadl or Acadm or Acad9.
- CoA + 3-oxo-(6Z,9Z,12Z,15Z)-ocatadecatetraenoyl-CoA → acetyl-coa + (4Z,7Z,10Z,13Z)-hexadecatetraenoyl-CoA in the mitochondrion. acetyl-CoA C-acyltransferase (n-3,C18:4), encoded by Acaa2 or Hadhb.
- FAD + (4Z,7Z,10Z,13Z)-hexadecatetraenoyl-CoA → FADH2 + (2Z,4Z,7Z,10Z,13Z)-hexadecapentenoyl-CoA in the mitochondrion. acyl-CoA dehydrogenase (n-3,C16:4), encoded by Acadl or Acadvl or Acad9.
- H+ + NADPH + (2Z,4Z,7Z,10Z,13Z)-hexadecapentenoyl-CoA ⇌ NADP+ + (3Z,7Z,10Z,13Z)-hexadecatetraenoyl-CoA in the mitochondrion. 2,4 Dienoyl-CoA reductase (n-3,C16:4), encoded by Decr1.
- 2,7,10,13-hexadecatetraenoyl coenzyme a ⇌ (3Z,7Z,10Z,13Z)-hexadecatetraenoyl-CoA in the mitochondrion. Dodecenoyl-CoA isomerase (n-3,C16:4), encoded by Eci2 or Eci1.
- FAD + cis-7-tetradecenoyl-CoA ⇌ FADH2 + trans,cis-myristo-2,7-dienoyl coenzyme a in the mitochondrion. acyl-CoA dehydrogenase (n-7,C14:1), encoded by Acadm or Acadl or Acadvl or Acad9.
- h2o + trans,cis-myristo-2,7-dienoyl coenzyme a ⇌ (S)-3-hydroxy-(7Z)-tetradecenoyl-CoA in the mitochondrion. 3-hydroxyacyl-CoA dehydratase (n-7,C14:1), encoded by Hadha.
- NAD+ + (S)-3-hydroxy-(7Z)-tetradecenoyl-CoA ⇌ H+ + NADH + 3-oxomyrist-7-enoyl coenzyme a in the mitochondrion. 3-hydroxyacyl-CoA dehydrogenase (n-7,C14:1), encoded by Hsd17b10 or Hadha or Hadh.
- (S)-3-hydroxy-(7Z)-tetradecenoyl-CoA [mitochondrion] ⇌ (S)-3-hydroxy-(7Z)-tetradecenoyl-CoA [cytosol]. Transport of 3-Hydroxytetradecenoyl Coenzyme A from Mitochondria into Cytosol, encoded by Dbi.
- l-carnitine + (S)-3-hydroxy-(7Z)-tetradecenoyl-CoA ⇌ CoA + 3-hydroxy tetradecenoyl-7-carnitine in the cytosol. Production of 3-Hydroxytetradecenoyl Carnitine, encoded by Cpt1a or Cpt1b or Cpt1c.
- 3-hydroxy tetradecenoyl-7-carnitine [cytosol] → 3-hydroxy tetradecenoyl-7-carnitine [extracellular space]. Excretion of 3-Hydroxy Tetradecenoyl-7-Carnitine, encoded by LOC100755796.
- h2o + CoA + NAD+ + FAD + cis-7-tetradecenoyl-CoA → acetyl-coa + H+ + NADH + FADH2 + (5e)c12:1 fatty acyl-coa, derived from c18:1 in the mitochondrion. Beta oxidation fatty acid, encoded by Acadl and Hadha and Hadhb.
- h2o + CoA + NAD+ + FAD + (5e)c12:1 fatty acyl-coa, derived from c18:1 → acetyl-coa + H+ + NADH + FADH2 + trans-3-decenoyl-CoA in the mitochondrion. Beta oxidation fatty acid, encoded by (Acadm or Acadl or Acadvl) and Hadha and Hadhb.
- FADH2 + (5z)-dodecenoyl-coa ⇌ FAD + trans,cis-dodeca-2,5-dienoyl coenzyme a in the mitochondrion. acyl-CoA dehydrogenase (n-5,C12:1), encoded by Acadl or Acadvl or Acad9.
- FADH2 + trans,cis-dodeca-2,5-dienoyl coenzyme a ⇌ FAD + (5z)-dodecenoyl-coa in the mitochondrion. RE2915M, encoded by Acadm or Acadl or Acadsb or Acad11.
- h2o + CoA + NAD+ + FAD + (5z)-dodecenoyl-coa → acetyl-coa + H+ + NADH + FADH2 + trans-3-decenoyl-CoA in the mitochondrion. Fatty Acid Beta Oxidation (C12:1->C10:1), Mitochondrial, encoded by Acadm and Echs1 and Hadh and Acaa2.
- trans-dodec-2-enoyl-coa ⇌ (5z)-dodecenoyl-coa in the mitochondrion. Dodecenoyl Coenzyme A Isomerase, encoded by Ech1 or Eci1 or Eci2.
- FAD + 5-octenoyl coenzyme a → FADH2 + (2e,5z)-octadienoyl-coa in the mitochondrion. acyl-CoA dehydrogenase (n-3,C8:1), encoded by Acads or Acadm or Acadsb or Acadl.
- h2o + (2e,5z)-octadienoyl-coa ⇌ 3(S)-hydroxy-(5Z)-Octenoyl-CoA in the mitochondrion. 3-hydroxyacyl-CoA dehydratase (n-3,C8:1), encoded by Hadha.
- NAD+ + 3(S)-hydroxy-(5Z)-Octenoyl-CoA → H+ + NADH + 3-oxo-(5Z)-Octenoyl-CoA in the mitochondrion. 3-hydroxyacyl-CoA dehydrogenase (n-3,C8:1), encoded by Hadha.
- CoA + 3-oxo-(5Z)-Octenoyl-CoA → acetyl-coa + 3-hexenoyl coenzyme a in the mitochondrion. acetyl-CoA C-acyltransferase (n-3,C8:1), encoded by Acaa2 or Hadhb.
- h2o + CoA + NAD+ + FAD + 5-octenoyl coenzyme a → acetyl-coa + H+ + NADH + FADH2 + 3-hexenoyl coenzyme a in the mitochondrion. Fatty Acid Beta Oxidation (C8:1->C6:1), Mitochondrial, encoded by Acadm and Echs1 and Hadh and Acaa2.
- h2o + 2-trans-7-cis-decadienoyl-coa ⇌ (S)-3-hydroxy-(7Z)-decanoyl-CoA in the peroxisome. 3-hydroxyacyl-CoA dehydratase (n-3,C10:2), encoded by Hsd17b4 or Ehhadh.
- NAD+ + (S)-3-hydroxy-(7Z)-decanoyl-CoA → H+ + NADH + (S)-3-oxo-(7Z)-decanoyl-CoA in the peroxisome. 3-hydroxyacyl-CoA dehydrogenase (n-3,C10:2), encoded by Hsd17b4 or Ehhadh.
- CoA + (S)-3-oxo-(7Z)-decanoyl-CoA → acetyl-coa + 5-octenoyl coenzyme a in the peroxisome. acetyl-CoA C-acyltransferase (n-3,C10:2), encoded by LOC100754813 or LOC100753943.
- acetyl-coa + l-carnitine ⇌ CoA + o acetylcarnitine c9h17no4 in the peroxisome. carnitine O-acetyltransferase, reverse direction, peroxisomal (EC 2.3.1.7), encoded by Crat.
- CoA + 3-ketopalmitoleoyl-CoA ⇌ acetyl-coa + cis-7-tetradecenoyl-CoA in the peroxisome. Acetyl Coenzyme A C-Acyltransferase, encoded by LOC100754813 or Scp2.
- CoA + 3-oxomyrist-7-enoyl coenzyme a ⇌ acetyl-coa + (5z)-dodecenoyl-coa in the peroxisome. Acetyl Coenzyme A C-Acyltransferase, encoded by LOC100754813 or Scp2.
- 2 H+ + CoA + (6Z,9Z,12Z,15Z,18Z)-3-oxotetracosapentaenoyl-CoA(4-) ⇌ acetyl-coa + adrenyl coenzyme a in the peroxisome. Acetyl Coenzyme A C-Acyltransferase, encoded by LOC100754813 or Scp2.
- o2 + H+ + NADH + adrenyl coenzyme a → 2 h2o + NAD+ + docosa-4,7,10,13,16-pentaenoyl coenzyme a in the peroxisome. fatty acyl-CoA desaturase (n-C22:4CoA -> n-C22:5CoA), encoded by Fads2 or Fads3.
- o2 + docosa-4,7,10,13,16-pentaenoyl coenzyme a → hydrogen peroxide + (2Z,4Z,7Z,10Z,13Z,16Z)-docosahexaenoyl-CoA in the peroxisome. acyl-CoA oxidase (n-3,C22:5), encoded by Acox1.
- H+ + NADPH + (2Z,4Z,7Z,10Z,13Z,16Z)-docosahexaenoyl-CoA ⇌ NADP+ + (3Z,7Z,10Z,13Z,16Z)-docosapentaenoyl-CoA in the peroxisome. 2,4 Dienoyl-CoA reductase (n-3,C22:5), encoded by Decr2 or Pecr.
- 2e,7z,10z,13z,16z-docosapentaenoyl-coa ⇌ (3Z,7Z,10Z,13Z,16Z)-docosapentaenoyl-CoA in the peroxisome. Dodecenoyl-CoA isomerase (n-3,C22:5), encoded by Eci2 or Ehhadh.
- h2o + adrenyl coenzyme a → H+ + CoA + adrenic acid; 7z,10z,13z,16z-docosatetraenoic acid in the peroxisome. peroxisomal acyl-CoA thioesterase (C22:4) (EC 3.1.2.-), encoded by LOC100761464 or LOC100773433 or Acot11 or Acot13 or Acot9 or Yod1 or Acot6 or LOC100774836.
- CoA + atp c10h12n5o13p3 + adrenic acid; 7z,10z,13z,16z-docosatetraenoic acid → diphosphate + adrenyl coenzyme a + amp c10h12n5o7p in the peroxisome. fatty-acid--CoA ligase (n-C22:4), encoded by Acsl1 or Acsl3 or Slc27a2 or Slc27a2 or Acsl4 or Acsl6 or LOC100772169 or Acsbg2 or Acsl5 or LOC100773414.
- trans-dodec-2-enoyl-coa ⇌ (5z)-dodecenoyl-coa in the peroxisome. Dodecenoyl Coenzyme A Isomerase, encoded by Ehhadh or Eci1 or Eci2.
- FAD + cis-7-tetradecenoyl-CoA ⇌ FADH2 + trans,cis-myristo-2,7-dienoyl coenzyme a in the peroxisome. RE2914X, encoded by Acox1 or Acox3.
- h2o + trans,cis-myristo-2,7-dienoyl coenzyme a ⇌ (S)-3-hydroxy-(7Z)-tetradecenoyl-CoA in the peroxisome. Enoyl Coenzyme A Hydratase, encoded by Ehhadh.
- NAD+ + (S)-3-hydroxy-(7Z)-tetradecenoyl-CoA ⇌ H+ + NADH + 3-oxomyrist-7-enoyl coenzyme a in the peroxisome. 3-Hydroxyacyl Coenzyme A Dehydrogenase, encoded by Hsd17b4 or Ehhadh.
- o2 + 5-octenoyl coenzyme a → hydrogen peroxide + (2e,5z)-octadienoyl-coa in the peroxisome. acyl-CoA oxidase (n-3,C8:1), encoded by Acox1.
- h2o + (2e,5z)-octadienoyl-coa ⇌ 3(S)-hydroxy-(5Z)-Octenoyl-CoA in the peroxisome. 3-hydroxyacyl-CoA dehydratase (n-3,C8:1), encoded by Hsd17b4 or Ehhadh.
- NAD+ + 3(S)-hydroxy-(5Z)-Octenoyl-CoA → H+ + NADH + 3-oxo-(5Z)-Octenoyl-CoA in the peroxisome. 3-hydroxyacyl-CoA dehydrogenase (n-3,C8:1), encoded by Hsd17b4 or Ehhadh.
- CoA + 3-oxo-(5Z)-Octenoyl-CoA → acetyl-coa + 3-hexenoyl coenzyme a in the peroxisome. acetyl-CoA C-acyltransferase (n-3,C8:1), encoded by LOC100754813 or LOC100753943.
- trans-hex-2-enoyl-coa ⇌ 3-hexenoyl coenzyme a in the peroxisome. Dodecenoyl-CoA isomerase (n-3,C8:1), encoded by Eci2 or Ehhadh.
- l-carnitine + 5-octenoyl coenzyme a → CoA + c8:1fatty acyl-carnitine, derived from c18:3 in the peroxisome. Beta oxidation of fatty acid, encoded by Crat or Crot.
- c8:1fatty acyl-carnitine, derived from c18:3 [peroxisome] → c8:1fatty acyl-carnitine, derived from c18:3 [cytosol]. Beta oxidation of fatty acid, no gene assigned.
- c8:1fatty acyl-carnitine, derived from c18:3 [cytosol] → c8:1fatty acyl-carnitine, derived from c18:3 [mitochondrion]. Beta oxidation of fatty acid, encoded by Slc25a20.
- CoA + c8:1fatty acyl-carnitine, derived from c18:3 → l-carnitine + 5-octenoyl coenzyme a in the mitochondrion. C8:1 (from C18:3) transport into the mitochondria, encoded by Cpt2.
- CoA + tetradecanoylcarnitine ⇌ l-carnitine + tetradecanoyl-coa (n-c14:0coa) in the mitochondrion. Carnitine O-Acetyltransferase, encoded by Crat or Cpt2.
- 2 H+ + l-carnitine + hexadec-2-enoyl-CoA ⇌ CoA + L-Palmitoylcarnitine in the mitochondrion. Palmitoyl Coenzyme A:L-Carnitine O-Palmitoyltransferase, encoded by Cpt1a or Cpt2.
- CoA + L-Palmitoylcarnitine → l-carnitine + palmitoyl-coa (n-c16:0coa) in the mitochondrion. Palmitoyl-CoA:L-carnitine O-palmitoyltransferase Fatty acid metabolism EC:2.3.1.21, encoded by Cpt1a and Cpt2.
- h2o + FAD + palmitoyl-coa (n-c16:0coa) → FADH2 + 3-hydroxyhexadecanoylcoa in the mitochondrion. Fatty Acid Beta Oxidation (C16->C16Oh), Mitochondrial, encoded by Acadvl and Hadha.
- NAD+ + 3-hydroxyhexadecanoylcoa → H+ + NADH + 3-oxohexadecanoyl-coa in the mitochondrion. (S)-3-Hydroxyhexadecanoyl-CoA:NAD+ oxidoreductase Fatty acid elongation in mitochondria / Fatty acid metabolism EC:1.1.1.211 EC:1.1.1.35, encoded by Hadha or Ehhadh or Hadh.
- CoA + 3-oxohexadecanoyl-coa → acetyl-coa + tetradecanoyl-coa (n-c14:0coa) in the mitochondrion. myristoyl-CoA:acetylCoA C-myristoyltransferase Fatty acid elongation in mitochondria / Fatty acid metabolism EC:2.3.1.16, encoded by Hadhb or Scp2.
- FAD + tetradecanoyl-coa (n-c14:0coa) → FADH2 + (2e)-tetradecenoyl coenzyme a in the mitochondrion. acyl-CoA dehydrogenase (n-C14:0), encoded by Acadm or Acadl or Acadvl or Acad9.
- h2o + (2e)-tetradecenoyl coenzyme a ⇌ (s)-3-hydroxytetradecanoyl-coa in the mitochondrion. 3-hydroxyacyl-CoA dehydratase (n-C14:0), encoded by Hadha or Echs1 or Ehhadh.
- NAD+ + (s)-3-hydroxytetradecanoyl-coa → H+ + NADH + 3-oxotetradecanoyl-coa in the mitochondrion. 3-hydroxyacyl-CoA dehydrogenase (n-C14:0), encoded by Hadha or Ehhadh or Hadh or Hsd17b10 or Hadhb.
- CoA + 3-oxotetradecanoyl-coa → acetyl-coa + dodecanoyl-coa (n-c12:0coa) in the mitochondrion. acetyl-CoA C-acyltransferase (n-C14:0), encoded by Acaa2 or Hadhb or Scp2.
- FAD + dodecanoyl-coa (n-c12:0coa) → FADH2 + trans-dodec-2-enoyl-coa in the mitochondrion. acyl-CoA dehydrogenase (n-C12:0), encoded by Acadm or Acadl or Acadvl.
- h2o + trans-dodec-2-enoyl-coa ⇌ (s)-3-hydroxydodecanoyl-coa in the mitochondrion. 3-hydroxyacyl-CoA dehydratase (n-C12:0), encoded by Hadha.
- NAD+ + (s)-3-hydroxydodecanoyl-coa → H+ + NADH + 3-oxododecanoyl-coa in the mitochondrion. 3-hydroxyacyl-CoA dehydrogenase (n-C12:0), encoded by Hadha or Ehhadh or Hadh or Hsd17b10 or Hadhb.
- CoA + 3-oxododecanoyl-coa → acetyl-coa + decanoyl-coa (n-c10:0coa) in the mitochondrion. acetyl-CoA C-acyltransferase (n-C12:0), encoded by Acaa2 or Hadhb.
- h2o + decanoyl-coa (n-c10:0coa) → CoA + H+ + decanoate (n-c10:0) in the mitochondrion. mitochondrial acyl-CoA thioesterase (C10:0), encoded by Acot7 or Them4 or Acot13.
- CoA + atp c10h12n5o13p3 + decanoate (n-c10:0) → amp c10h12n5o7p + diphosphate + decanoyl-coa (n-c10:0coa) in the mitochondrion. fatty-acid--CoA ligase (n-C10:0), mitochondrial, encoded by LOC100767739 or LOC100755056 or Acsm3 or LOC100767354 or LOC100755162.
- FAD + decanoyl-coa (n-c10:0coa) → FADH2 + trans-dec-2-enoyl-coa in the mitochondrion. acyl-CoA dehydrogenase (n-C10:0), encoded by Acadm or Acadl or Acadvl.
- ubiquinone-10 + decanoyl-coa (n-c10:0coa) → ubiquinol-10 + trans-dec-2-enoyl-coa in the mitochondrion. Acyl-CoA Oxidase, no gene assigned.
- trans-dodec-2-enoyl-coa ⇌ 3Z-dodecenoyl-CoA in the mitochondrion. dodecenoyl-Coenzyme A delta isomerase, encoded by Eci1 or LOC100773350 or Eci2.
- h2o + CoA + NAD+ + 3Z-dodecenoyl-CoA → acetyl-coa + H+ + NADH + decanoyl-coa (n-c10:0coa) in the mitochondrion. Beta oxidation fatty acid, encoded by (Eci1 or LOC100773350 or Eci2) and Hadha and Hadhb.
- NADP+ + dodecanoyl-coa (n-c12:0coa) ⇌ H+ + NADPH + trans-dodec-2-enoyl-coa in the mitochondrion. trans-Dodec-2-enoyl-CoA reductase Fatty acid elongation in mitochondria EC:1.3.1.38, encoded by Pecr or Mecr.
- NADP+ + tetradecanoyl-coa (n-c14:0coa) ⇌ H+ + NADPH + (2e)-tetradecenoyl coenzyme a in the mitochondrion. trans-Tetradec-2-enoyl-CoA reductase Fatty acid elongation in mitochondria EC:1.3.1.38, encoded by Pecr or Mecr.
- h2o + CoA + NAD+ + FAD + tetradecanoyl-coa (n-c14:0coa) → acetyl-coa + H+ + NADH + FADH2 + dodecanoyl-coa (n-c12:0coa) in the mitochondrion. Beta oxidation of long chain fatty acid, encoded by Acadl and (Echs1 or Hadh or Hadha) and (Acaa2 or Hadhb).
- FAD + palmitoyl-coa (n-c16:0coa) → FADH2 + trans-hexadec-2-enoyl-coa in the mitochondrion. Palmitoyl Coenzyme A:Oxygen 2-Oxidoreductase, encoded by Acadm or Acadl or Acadvl or Acad9.
- h2o + trans-hexadec-2-enoyl-coa ⇌ (s)-3-hydroxyhexadecanoyl-coa in the mitochondrion. 3-hydroxyacyl-CoA dehydratase (n-C16:0), encoded by Hadha.
- NAD+ + (s)-3-hydroxyhexadecanoyl-coa → H+ + NADH + 3-oxohexadecanoyl-coa in the mitochondrion. 3-hydroxyacyl-CoA dehydrogenase (n-C16:0), encoded by Hsd17b10 or Hadha or Hadh.
- 4 h2o + 4 CoA + 4 NAD+ + 3 FAD + trans-hexadec-2-enoyl-coa → 4 acetyl-coa + 4 H+ + 4 NADH + 3 FADH2 + octanoyl-coa (n-c8:0coa) in the mitochondrion. Beta Oxidation Fatty Acid, encoded by Acadm or Acads.
- NADP+ + palmitoyl-coa (n-c16:0coa) ⇌ H+ + NADPH + trans-hexadec-2-enoyl-coa in the mitochondrion. Trans-Hexadec-2-Enoyl Coenzyme A Reductase, encoded by Pecr or Mecr.
- h2o + (2Z,6Z,9Z,12Z,15Z)-octadecapentenoyl-CoA ⇌ (S)-3-hydroxy-(6Z,9Z,12Z,15Z)-ocatadecatetraenoyl-CoA in the peroxisome. 3-hydroxyacyl-CoA dehydratase (n-3,C18:4), encoded by Hsd17b4 or Ehhadh.
- h2o + (2Z,6Z,9Z,12Z)-octadecatetraenoyl-CoA ⇌ (S)-3-hydroxy-(6Z,9Z,12Z,15Z)-ocatadecatetraenoyl-CoA in the peroxisome. 3-hydroxyacyl-CoA dehydratase (n-6,C18:3), encoded by Hsd17b4 or Ehhadh.
- NAD+ + (S)-3-hydroxy-(6Z,9Z,12Z,15Z)-ocatadecatetraenoyl-CoA → H+ + NADH + 3-oxo-(6Z,9Z,12Z,15Z)-ocatadecatetraenoyl-CoA in the peroxisome. 3-hydroxyacyl-CoA dehydrogenase (n-6,C18:3), encoded by Hsd17b4 or Ehhadh.
- CoA + 3-oxo-(6Z,9Z,12Z,15Z)-ocatadecatetraenoyl-CoA → acetyl-coa + (4Z,7Z,10Z,13Z)-hexadecatetraenoyl-CoA in the peroxisome. acetyl-CoA C-acyltransferase (n-3,C18:4), encoded by LOC100754813 or LOC100753943.
- o2 + (4Z,7Z,10Z,13Z)-hexadecatetraenoyl-CoA → hydrogen peroxide + (2Z,4Z,7Z,10Z,13Z)-hexadecapentenoyl-CoA in the peroxisome. acyl-CoA oxidase (n-3,C16:4), encoded by Acox1.
- H+ + NADPH + (2Z,4Z,7Z,10Z,13Z)-hexadecapentenoyl-CoA ⇌ NADP+ + (3Z,7Z,10Z,13Z)-hexadecatetraenoyl-CoA in the peroxisome. 2,4 Dienoyl-CoA reductase (n-3,C16:4), encoded by Decr2 or Pecr.
- (3Z,7Z,10Z,13Z)-hexadecatetraenoyl-CoA ⇌ (2Z,7Z,10Z,13Z)-hexadecatetraenoyl-CoA in the peroxisome. Dodecenoyl-CoA isomerase (n-3,C16:4), encoded by Eci2 or Ehhadh.
- h2o + (2Z,7Z,10Z,13Z)-hexadecatetraenoyl-CoA ⇌ (S)-3-hydroxy-(7Z,10Z,13Z)-hexadecatrienoyl-CoA in the peroxisome. 3-hydroxyacyl-CoA dehydratase (n-3,C16:3), encoded by Hsd17b4 or Ehhadh.
- NAD+ + (S)-3-hydroxy-(7Z,10Z,13Z)-hexadecatrienoyl-CoA → H+ + NADH + 3-oxo-(7Z,10Z,13Z)-hexadecatrienoyl-CoA in the peroxisome. 3-hydroxyacyl-CoA dehydrogenase (n-3,C16:3), encoded by Hsd17b4 or Ehhadh.
- CoA + 3-oxo-(7Z,10Z,13Z)-hexadecatrienoyl-CoA → acetyl-coa + cis,cis,cis-5,8,11-tetradecatrienoyl-coa in the peroxisome. acetyl-CoA C-acyltransferase (n-3,C16:3), encoded by LOC100754813 or LOC100753943.
- o2 + cis,cis,cis-5,8,11-tetradecatrienoyl-coa → hydrogen peroxide + (2Z,5Z,8Z,11Z)-tetradecatetraenoyl-CoA in the peroxisome. acyl-CoA oxidase (n-3,C14:3), encoded by Acox1.
- h2o + (2Z,5Z,8Z,11Z)-tetradecatetraenoyl-CoA ⇌ (S)-3-hydroxy-(5Z,8Z,11Z)-tetradecatrienoyl-CoA in the peroxisome. 3-hydroxyacyl-CoA dehydratase (n-3,C14:3), encoded by Hsd17b4 or Ehhadh.
- NAD+ + (S)-3-hydroxy-(5Z,8Z,11Z)-tetradecatrienoyl-CoA → H+ + NADH + 3-oxo-(5Z,8Z,11Z)-tetradecatrienoyl-CoA in the peroxisome. 3-hydroxyacyl-CoA dehydrogenase (n-3,C14:3), encoded by Hsd17b4 or Ehhadh.
- CoA + 3-oxo-(5Z,8Z,11Z)-tetradecatrienoyl-CoA → acetyl-coa + cis,cis,cis-3,6,9-dodecatrienoyl-coa in the peroxisome. acetyl-CoA C-acyltransferase (n-3,C14:3), encoded by LOC100754813 or LOC100753943.
- cis,cis,cis-3,6,9-dodecatrienoyl-coa ⇌ (2e,6z,9z)-dodecatrienoyl-coa in the peroxisome. Dodecenoyl-CoA isomerase (n-3,C12:3), encoded by Eci2 or Ehhadh.
- h2o + (2e,6z,9z)-dodecatrienoyl-coa ⇌ (S)-3-hydroxy-(6Z,9Z)-dodecadienoyl-CoA in the peroxisome. 3-hydroxyacyl-CoA dehydratase (n-3,C12:3), encoded by Hsd17b4 or Ehhadh.
- NAD+ + (S)-3-hydroxy-(6Z,9Z)-dodecadienoyl-CoA → H+ + NADH + (S)-3-hydroxy-(6Z,9Z)-dodecadienoyl-CoA in the peroxisome. 3-hydroxyacyl-CoA dehydrogenase (n-3,C12:3), encoded by Hsd17b4 or Ehhadh.
- CoA + (S)-3-hydroxy-(6Z,9Z)-dodecadienoyl-CoA → acetyl-coa + (4z,7z)-decadienoyl-coa in the peroxisome. acetyl-CoA C-acyltransferase (n-3,C12:3), encoded by LOC100754813 or LOC100753943.
- o2 + (4z,7z)-decadienoyl-coa → hydrogen peroxide + 2-trans-4-cis-7-cis-decatrienoyl-coa in the peroxisome. acyl-CoA oxidase (n-3,C10:2), encoded by Acox1.
- H+ + NADPH + 2-trans-4-cis-7-cis-decatrienoyl-coa ⇌ NADP+ + (3z,7z)-decadienoyl-coa in the peroxisome. 2,4 Dienoyl-CoA reductase (n-3,C10:2), encoded by Decr2 or Pecr.
- 2-trans-7-cis-decadienoyl-coa ⇌ (3z,7z)-decadienoyl-coa in the peroxisome. Dodecenoyl-CoA isomerase (n-3,C10:2), encoded by Eci2 or Ehhadh.
- h2o + CoA + NAD+ + (2e,6z,9z)-dodecatrienoyl-coa → H+ + acetyl-coa + NADH + (4z,7z)-decadienoyl-coa in the peroxisome. Fatty Acid Beta Oxidation (C12:3->C10:2), Peroxisomal, encoded by (Hsd17b4 or Ehhadh) and (Scp2 or LOC100753943 or LOC100754813).
- h2o + CoA + NAD+ + cis,cis,cis-3,6,9-dodecatrienoyl-coa → H+ + acetyl-coa + NADH + (4z,7z)-decadienoyl-coa in the peroxisome. Beta oxidation of fatty acid, encoded by Hsd17b4 or (Ehhadh and Scp2) or LOC100753943 or LOC100754813.
- CoA + 3-oxo-(6Z,9Z,12Z,15Z)-ocatadecatetraenoyl-CoA → acetyl-coa + 4z,7z,10z-hexadecatrienoyl coenzyme a in the peroxisome. acetyl-CoA C-acyltransferase (n-6,C18:3), encoded by LOC100754813 or LOC100753943 or Scp2.
- o2 + 4z,7z,10z-hexadecatrienoyl coenzyme a → hydrogen peroxide + (2Z,4Z,7Z,10Z)-hexadecatetraenoyl-CoA in the peroxisome. acyl-CoA oxidase (n-6,C16:3), encoded by Acox1.
- H+ + NADPH + (2Z,4Z,7Z,10Z)-hexadecatetraenoyl-CoA ⇌ NADP+ + 3z,7z,10z-hexadecatrienoyl coenzyme a in the peroxisome. 2,4 Dienoyl-CoA reductase (n-6,C16:3), encoded by Decr2 or Pecr.
- trans,cis,cis-2,7,10-hexadecatrienoyl-coa ⇌ 3z,7z,10z-hexadecatrienoyl coenzyme a in the peroxisome. Dodecenoyl-CoA isomerase (n-6,C16:3), encoded by Eci2 or Ehhadh.
- H+ + NADPH + (2Z,4Z,7Z,10Z)-hexadecatetraenoyl-CoA → NADP+ + 3,7,10-hexadecatrienoyl coenzyme a in the peroxisome. Fatty Acid Beta Oxidation (C16:4->C16:3), Peroxisomal, encoded by Decr2.
- 3,7,10-hexadecatrienoyl coenzyme a → 2,7,10-hexadecatrienoyl coenzyme a in the peroxisome. Isomerization (C16:3), Peroxisomal, encoded by Ehhadh or Eci2.
- h2o + CoA + NAD+ + 2,7,10-hexadecatrienoyl coenzyme a → H+ + acetyl-coa + NADH + cis,cis-myristo-5,8-dienoyl coenzyme a in the peroxisome. Fatty Acid Beta Oxidation (C16:3->C14:2), Peroxisomal, encoded by Ehhadh and Hsd17b4 and LOC100754813.
- o2 + cis,cis-myristo-5,8-dienoyl coenzyme a → hydrogen peroxide + trans-2-cis,cis-5,8-tetradecatrienoyl coenzyme a in the peroxisome. acyl-CoA oxidase (n-6,C14:2), encoded by Acox1.
- h2o + trans-2-cis,cis-5,8-tetradecatrienoyl coenzyme a ⇌ 3(s)-hydroxy-5z,8z-tetradecadienoyl coenzyme a in the peroxisome. 3-hydroxyacyl-CoA dehydratase (n-6,C14:2), encoded by Hsd17b4 or Ehhadh.
- NAD+ + 3(s)-hydroxy-5z,8z-tetradecadienoyl coenzyme a → H+ + NADH + 3-oxo-cis,cis-5,8-tetradecadienoyl-coa in the peroxisome. 3-hydroxyacyl-CoA dehydrogenase (n-6,C14:2), encoded by Hsd17b4 or Ehhadh.
- CoA + 3-oxo-cis,cis-5,8-tetradecadienoyl-coa → acetyl-coa + cis,cis-3,6-dodecadienoyl coenzyme a in the peroxisome. acetyl-CoA C-acyltransferase (n-6,C14:2), encoded by LOC100754813 or LOC100753943.
- (2-trans,6-cis)-dodeca-2,6-dienoyl-CoA ⇌ cis,cis-3,6-dodecadienoyl coenzyme a in the peroxisome. Dodecenoyl-CoA isomerase (n-6,C14:2), encoded by Eci2 or Ehhadh.
- cis,cis-3,6-dodecadienoyl coenzyme a → 2,6-dodecadienoyl coenzyme a in the peroxisome. Isomerization (C12:2), Peroxisomal, encoded by Ehhadh or Eci2.
- h2o + CoA + NAD+ + 2,6-dodecadienoyl coenzyme a → H+ + acetyl-coa + NADH + 4-cis-decenoyl-coa (c10:1 fatty acyl-coa, derived from c18:2) in the peroxisome. Fatty Acid Beta Oxidation (C12:2->C10:1), Peroxisomal, encoded by Ehhadh and Hsd17b4 and LOC100754813.
- o2 + 4-cis-decenoyl-coa (c10:1 fatty acyl-coa, derived from c18:2) → hydrogen peroxide + 2-trans-4-cis-decadienoyl-coa in the peroxisome. acyl-CoA oxidase (n-6,C10:1), encoded by Acox1.
- H+ + NADPH + 2-trans-4-cis-decadienoyl-coa ⇌ NADP+ + trans-3-decenoyl-CoA in the peroxisome. 2,4 Dienoyl-CoA reductase (n-6,C10:1), encoded by Decr2 or Pecr.
- trans-dec-2-enoyl-coa ⇌ trans-3-decenoyl-CoA in the peroxisome. Dodecenoyl-CoA isomerase (n-6,C10:1), encoded by Eci2 or Ehhadh.
- o2 + 2 H+ + cis,cis-3,6-dodecadienoyl coenzyme a → hydrogen peroxide + (2-trans,6-cis)-dodeca-2,6-dienoyl-CoA in the peroxisome. Dodecenoyl Coenzyme A Isomerase, encoded by Ehhadh or Eci1 or Eci2.
- h2o + (2-trans,6-cis)-dodeca-2,6-dienoyl-CoA ⇌ (3s)-3-hydroxydodec-cis-6-enoyl-coa in the peroxisome. 3-hydroxyacyl-CoA dehydratase (n-6,C12:2), encoded by Hsd17b4 or Ehhadh.
- NAD+ + (3s)-3-hydroxydodec-cis-6-enoyl-coa → H+ + NADH + 3-oxolaur-6-cis-enoyl-coa in the peroxisome. 3-hydroxyacyl-CoA dehydrogenase (n-6,C12:1), encoded by Hsd17b4 or Ehhadh.
- CoA + 3-oxolaur-6-cis-enoyl-coa → acetyl-coa + 4-cis-decenoyl-coa (c10:1 fatty acyl-coa, derived from c18:2) in the peroxisome. acetyl-CoA C-acyltransferase (n-6,C12:1), encoded by LOC100754813 or LOC100753943.
- h2o + 2e,7z,10z,13z,16z-docosapentaenoyl-coa ⇌ 3(s)-hydroxy-cis-15-tetracosaenoyl-coa in the peroxisome. 3-hydroxyacyl-CoA dehydratase (n-6,C22:4), encoded by Hsd17b4 or Ehhadh.
- NAD+ + 3(s)-hydroxy-cis-15-tetracosaenoyl-coa → H+ + NADH + 3-oxo-cis-15-tetracosaenoyl-coa in the peroxisome. 3-hydroxyacyl-CoA dehydrogenase (n-6,C22:4), encoded by Hsd17b4 or Ehhadh.
- CoA + 3-oxo-cis-15-tetracosaenoyl-coa → acetyl-coa + c20:4-coa in the peroxisome. acetyl-CoA C-acyltransferase (n-6,C22:4), encoded by LOC100754813 or LOC100753943.
- o2 + c20:4-coa → hydrogen peroxide + 2-trans-cis,cis,cis,cis-4,8,11,14-eicosapentaenoyl-coa in the peroxisome. acyl-CoA oxidase (n-6,C20:4), encoded by Acox1.
- h2o + 2-trans-cis,cis,cis,cis-4,8,11,14-eicosapentaenoyl-coa ⇌ (S)-3-hyroxy-(5Z,8Z,11Z,14Z)-eicosatetraenoyl-CoA in the peroxisome. 3-hydroxyacyl-CoA dehydratase (n-6,C20:4), encoded by Hsd17b4 or Ehhadh.
- NAD+ + (S)-3-hyroxy-(5Z,8Z,11Z,14Z)-eicosatetraenoyl-CoA → H+ + NADH + 3-oxo-(5Z,8Z,11Z,14Z)-eicosatetraenoyl-CoA in the peroxisome. 3-hydroxyacyl-CoA dehydrogenase (n-6,C20:4), encoded by Hsd17b4 or Ehhadh.
- CoA + 3-oxo-(5Z,8Z,11Z,14Z)-eicosatetraenoyl-CoA → acetyl-coa + (3Z,6Z,9Z,12Z)-octadecatetraenoyl-CoA in the peroxisome. acetyl-CoA C-acyltransferase (n-6,C20:4), encoded by LOC100754813 or LOC100753943.
- (3Z,6Z,9Z,12Z)-octadecatetraenoyl-CoA ⇌ (2Z,6Z,9Z,12Z)-octadecatetraenoyl-CoA in the peroxisome. Dodecenoyl-CoA isomerase (n-3,C18:4), encoded by Eci2 or Ehhadh.
- h2o + c20:4-coa → H+ + CoA + arachidonic acid in the peroxisome. peroxisomal acyl-CoA thioesterase (C20:4), encoded by Them5 or LOC100773433.
- CoA + atp c10h12n5o13p3 + arachidonic acid → diphosphate + amp c10h12n5o7p + c20:4-coa in the peroxisome. fatty-acid--CoA ligase (n-C20:4), encoded by Acsl1 or Acsl5 or Acsl6.
- o2 + c20:4-coa → hydrogen peroxide + 2-trans-cis,cis,cis,cis-4,8,11,14-eicosapentaenoyl coenzyme a in the peroxisome. Acyl Coenzyme A Oxidase, encoded by Acox3 or Acox1.
- H+ + NADPH + 2-trans-cis,cis,cis,cis-4,8,11,14-eicosapentaenoyl coenzyme a ⇌ NADP+ + trans-3-cis-8,11,14-eicosatetraenoyl coenzyme a in the peroxisome. 2,4-Dienoyl Coenzyme A Reductase (NADPH), encoded by Decr2.
- (2E,8Z,11Z,14Z)-icosatetraenoyl-CoA(4-) ⇌ trans-3-cis-8,11,14-eicosatetraenoyl coenzyme a in the peroxisome. Dodecenoyl Coenzyme A Isomerase, encoded by Eci2 or Ehhadh.
- c20:4-coa + l-carnitine → CoA + c20:4 carnitine in the peroxisome. arachidonoyl-CoA:L-carnitine O-arachidonoyltransferase, encoded by Cpt1a and Cpt2.
- CoA + 3-oxo-cis-15-tetracosaenoyl-coa → acetyl-coa + Docosenoyl-CoA in the peroxisome. Acetyl Coenzyme A C-Acyltransferase, encoded by LOC100754813.
- o2 + Docosenoyl-CoA → hydrogen peroxide + trans,cis-2,13-docosadienoyl-coa in the peroxisome. acyl-CoA oxidase (n-9,C22:1), encoded by Acox1.
- h2o + trans,cis-2,13-docosadienoyl-coa ⇌ 3(s)-hydroxy-13cis-docosenoyl-coa in the peroxisome. 3-hydroxyacyl-CoA dehydratase (n-9,C22:1), encoded by Hsd17b4 or Ehhadh.
- NAD+ + 3(s)-hydroxy-13cis-docosenoyl-coa → H+ + NADH + 3-oxo-13cis-docosenoyl-coa in the peroxisome. 3-hydroxyacyl-CoA dehydrogenase (n-9,C22:1), encoded by Hsd17b4 or Ehhadh.
- CoA + 3-oxo-13cis-docosenoyl-coa → acetyl-coa + cis-13-eicosenoyl-coa in the peroxisome. acetyl-CoA C-acyltransferase (n-9,C22:1), encoded by LOC100754813 or LOC100753943.